A KEGG organism pathway
Organism: Chlamydia muridarum Nigg3 CMUT3-5 (Prokaryotes > Bacteria > Chlamydiota > Chlamydia)
Derived from the reference map by orthology, which does not show that the pathway is active here.

## Reaction sequence 1
1) D-Fructose 6-phosphate => D-Glucosamine 6-phosphate. L-Glutamine + D-Fructose 6-phosphate <=> L-Glutamate + D-Glucosamine 6-phosphate (R00768, EC 2.6.1.16). Catalysed by glutamine---fructose-6-phosphate transaminase (isomerizing): TAC_01070.
2) D-Glucosamine 6-phosphate => alpha-D-Glucosamine 1-phosphate. alpha-D-Glucosamine 1-phosphate <=> D-Glucosamine 6-phosphate (R02060, EC 5.4.2.10). Catalysed by phosphoglucosamine mutase: glmM (TAC_01065).
3) alpha-D-Glucosamine 1-phosphate => N-Acetyl-alpha-D-glucosamine 1-phosphate. Acetyl-CoA + alpha-D-Glucosamine 1-phosphate <=> CoA + N-Acetyl-alpha-D-glucosamine 1-phosphate (R05332, EC 2.3.1.157). Catalysed by glucosamine-1-phosphate N-acetyltransferase: TAC_04880.
4) N-Acetyl-alpha-D-glucosamine 1-phosphate => UDP-N-acetyl-alpha-D-glucosamine. UTP + N-Acetyl-alpha-D-glucosamine 1-phosphate <=> Diphosphate + UDP-N-acetyl-alpha-D-glucosamine (R00416, EC 2.7.7.23). Catalysed by UDP-N-acetylglucosamine/UDP-N-acetylgalactosamine diphosphorylase: TAC_00470.

## Reaction sequence 2
1) D-Fructose 6-phosphate => D-Glucosamine 6-phosphate. Reaction R00768 (TAC_01070), as in step 1 of reaction sequence 1.
2) D-Glucosamine 6-phosphate => alpha-D-Glucosamine 1-phosphate. Reaction R02060 (glmM), as in step 2 of reaction sequence 1.
3) alpha-D-Glucosamine 1-phosphate => N-Acetyl-alpha-D-glucosamine 1-phosphate. Reaction R05332 (TAC_04880), as in step 3 of reaction sequence 1.
4) N-Acetyl-alpha-D-glucosamine 1-phosphate => UDP-N-acetyl-alpha-D-glucosamine. Reaction R00416 (TAC_00470), as in step 4 of reaction sequence 1.
5) UDP-N-acetyl-alpha-D-glucosamine => UDP-N-acetyl-3-(1-carboxyvinyl)-D-glucosamine. Phosphoenolpyruvate + UDP-N-acetyl-alpha-D-glucosamine <=> UDP-N-acetyl-3-(1-carboxyvinyl)-D-glucosamine + Orthophosphate (R00660, EC 2.5.1.7). Catalysed by UDP-N-acetylglucosamine 1-carboxyvinyltransferase: TAC_03895.
6) UDP-N-acetyl-3-(1-carboxyvinyl)-D-glucosamine => UDP-N-acetylmuramate. UDP-N-acetylmuramate + NAD+ <=> UDP-N-acetyl-3-(1-carboxyvinyl)-D-glucosamine + NADH + H+ (R03191, EC 1.3.1.98). Catalysed by UDP-N-acetylmuramate dehydrogenase: TAC_01150. Alternatively: UDP-N-acetylmuramate + NADP+ <=> UDP-N-acetyl-3-(1-carboxyvinyl)-D-glucosamine + NADPH + H+ (R03192, EC 1.3.1.98). Catalysed by UDP-N-acetylmuramate dehydrogenase: TAC_01150.

## Reaction sequence 3 (genes listed for only part of it)
1) D-Ribulose 5-phosphate => D-Arabinose 5-phosphate. D-Arabinose 5-phosphate <=> D-Ribulose 5-phosphate (R01530, EC 5.3.1.13). Catalysed by arabinose-5-phosphate isomerase: TAC_03570.
2) D-Arabinose 5-phosphate => 3-Deoxy-D-manno-octulosonate 8-phosphate. 3-Deoxy-D-manno-octulosonate 8-phosphate + Orthophosphate <=> Phosphoenolpyruvate + D-Arabinose 5-phosphate + H2O (R03254, EC 2.5.1.55). Catalysed by 2-dehydro-3-deoxyphosphooctonate aldolase (KDO 8-P synthase): TAC_00130.
3) 3-Deoxy-D-manno-octulosonate 8-phosphate => 3-Deoxy-D-manno-octulosonate. Reaction R03350. No gene is listed for this step.
4) 3-Deoxy-D-manno-octulosonate => CMP-3-deoxy-D-manno-octulosonate. CTP + 3-Deoxy-D-manno-octulosonate <=> Diphosphate + CMP-3-deoxy-D-manno-octulosonate (R03351, EC 2.7.7.38). Catalysed by 3-deoxy-manno-octulosonate cytidylyltransferase (CMP-KDO synthetase): TAC_02380.

## Further reactions
- D-Mannose 6-phosphate <=> D-Mannose 1-phosphate (R01818, EC 5.4.2.8). Catalysed by phosphomannomutase: TAC_02990.
- N-Acetyl-alpha-D-galactosamine 1-phosphate => UDP-N-acetyl-D-galactosamine. UTP + N-Acetyl-alpha-D-galactosamine 1-phosphate <=> Diphosphate + UDP-N-acetyl-D-galactosamine (R10183, EC 2.7.7.83). Catalysed by UDP-N-acetylglucosamine/UDP-N-acetylgalactosamine diphosphorylase: TAC_00470.
- D-Glucose 1-phosphate => ADP-glucose. ATP + D-Glucose 1-phosphate <=> Diphosphate + ADP-glucose (R00948, EC 2.7.7.27). Catalysed by glucose-1-phosphate adenylyltransferase: TAC_04105.
- alpha-D-Glucose 6-phosphate <=> D-Fructose 6-phosphate (R13199, EC 5.3.1.9). Catalysed by glucose-6-phosphate isomerase: pgi (TAC_03450).

The pathway described above: Biosynthesis of nucleotide sugars - Chlamydia muridarum Nigg3 CMUT3-5
KEGG pathway cmz01250
Class: Pathway map

## Modules complete in this genome
- UDP-GlcNAc biosynthesis, prokaryotes, Fru-6P => UDP-GlcNAc (M00909)
